nanno_CCMP537_no_underscores (svooss/iSO1949_N_oceanica-GEM): CO2 fixation
Organism: an organism or community that the file does not name
10 reactions and 9 genes.

1. acetyl-CoA synthetase, EC 6.2.1.1
   Acetate + ATP + CoA => Acetyl-CoA + AMP + Diphosphate  (cytoplasm)
   Genes: evm.model.NODE_611_length_17596_cov_38.634293.6 or NSV4U000569.m.15014

2. malate dehydrogenase, chloroplast, EC 1.1.1.299, 1.1.1.37
   H+ + NADH + Oxaloacetate <=> L-Malate + NAD+  (H)
   Genes: evm.model.NODE_19565_length_3302_cov_47.108723.3

3. malate dehydrogenase, mitochondrial, EC 1.1.1.299, 1.1.1.37
   H+ + NADH + Oxaloacetate <=> L-Malate + NAD+  (mitochondrion)
   Genes: evm.model.NODE_13541_length_57368_cov_30.726921.13

4. fumarate hydratase, EC 4.2.1.2
   Fumarate + H2O <=> L-Malate  (mitochondrion)
   Genes: evm.model.NODE_7530_length_125968_cov_28.826210.11

5. malate dehydrogenase (NAD)
   H+ + NADH + Oxaloacetate <=> L-Malate + NAD+  (peroxisome)
   Genes: evm.model.NODE_19565_length_3302_cov_47.108723.3

6. Aconitate hydratase, mitochondrial, EC 4.2.1.3
   Citrate <=> Isocitrate  (mitochondrion)
   Genes: evm.model.NODE_7530_length_125968_cov_28.826210.14

7. isocitrate dehydrogenase (NADP)
   Isocitrate + NADP+ <=> 2-Oxoglutarate + CO2 + NADPH  (cytoplasm)
   Genes: NSV4U000072.m.13948

8. Isocitrate dehydrogenase (NADP+), reversible, EC 1.1.1.42
   Isocitrate + NADP+ <=> 2-Oxoglutarate + CO2 + NADPH  (H)
   Genes: NSV4U000072.m.13948

9. succinyl-CoA ligase (ADP-forming), EC 6.2.1.5
   ATP + CoA + H+ + Succinate <=> ADP + Phosphate + Succinyl-CoA  (mitochondrion)
   Genes: evm.model.NODE_992_length_13042_cov_28.418264.3 and NSV4U005107.m.22475

10. Pyruvate synthase, EC 1.2.7.1, 1.2.7.11
   Acetyl-CoA + CO2 + 2 Reduced ferredoxin => CoA + 2 Oxidized ferredoxin + 3 H+ + Pyruvate  (H)